Path2Models BMID000000140609: Arginine and proline metabolism
Organism: Corynebacterium kroppenstedtii (strain DSM 44385 / CCUG 35717)
41 reactions and 50 genes.
The model assigns no subsystems; reactions are grouped by the KEGG pathway of their KEGG reaction, so a group may be only a fragment of its pathway. Arrows are two-way because the pipeline did not curate directions.

reaction | equation | compartment | EC | gene rule | PMID
L-Glutamate:ammonia ligase (ADP-forming) | H(+) + L-glutamine zwitterion + ADP + phosphate ⇌ NH4(+) + ATP + L-glutamate | intracellular | 6.3.1.2 | glnA [ckrop_0689] or glnA [ckrop_0695] or CKROP_RS07790 [ckrop_1575] or MetaCyc_GI7D_681_MONOMER or MetaCyc_GI7D_687_MONOMER | -
L-Glutamate:NADP+ oxidoreductase (deaminating) | H2O + NADP(+) + L-glutamate ⇌ H(+) + NH4(+) + 2-oxoglutarate + NADPH | intracellular | 1.4.1.13, 1.4.1.2, 1.4.1.3, 1.4.1.4 | gdhA [ckrop_0600] or gltB [ckrop_0050] or CKROP_RS00260 [ckrop_0051] or MetaCyc_GI7D_51_MONOMER or MetaCyc_GI7D_52_MONOMER or MetaCyc_GI7D_593_MONOMER | -
N2-Acetyl-L-ornithine:2-oxoglutarate aminotransferase | 2-oxoglutarate + N(2)-acetyl-L-ornithine zwitterion ⇌ 2-acetamido-5-oxopentanoate + L-glutamate | intracellular | 2.6.1.11 | CKROP_RS04115 [ckrop_0839] or MetaCyc_GI7D_825_MONOMER | -
N-acetyl-L-glutamate-5-semialdehyde:NADP+ 5-oxidoreductase (phosphrylating) | H(+) + N-acetyl-L-gamma-glutamyl phosphate(3-) + NADPH ⇌ 2-acetamido-5-oxopentanoate + NADP(+) + phosphate | intracellular | 1.2.1.38 | argC [ckrop_0836] or MetaCyc_GI7D_822_MONOMER | -
(S)-1-pyrroline-5-carboxylate:NADP+ oxidoreductase | 2 H2O + (S)-1-pyrroline-5-carboxylate + NADP(+) ⇌ H(+) + NADPH + L-glutamate | intracellular | 1.5.1.12 | CKROP_RS01385 [ckrop_0287] | -
L-Glutamine amidohydrolase | H2O + L-glutamine zwitterion ⇌ NH4(+) + L-glutamate | intracellular | 1.4.1.13, 1.4.7.1, 3.5.1.2, 3.5.1.38, 4.3.3.6, 6.3.5.4, 6.3.5.5 | CKROP_RS07790 [ckrop_1575] or glnA [ckrop_0689] or glnA [ckrop_0695] or MetaCyc_GI7D_1024_MONOMER or MetaCyc_GI7D_51_MONOMER or MetaCyc_GI7D_52_MONOMER or MetaCyc_GI7D_980_MONOMER or MetaCyc_GI7D_981_MONOMER or MetaCyc_GI7D_1560_MONOMER | -
(S)-1-pyrroline-5-carboxylate:NAD+ oxidoreductase | 2 H2O + (S)-1-pyrroline-5-carboxylate + NAD(+) ⇌ H(+) + NADH(2-) + L-glutamate | intracellular | 1.5.1.-, 1.5.1.12 | CKROP_RS01385 [ckrop_0287] or MetaCyc_GI7D_285_MONOMER | -
acetyl-CoA:L-glutamate N-acetyltransferase | H(+) + CoA + N-acetyl-L-glutamate(2-) ⇌ acetyl-CoA(4-) + L-glutamate | intracellular | 2.1.4.1, 2.3.1.1 | argJ [ckrop_0837] or MetaCyc_GI7D_823_MONOMER | -
N2-Acetyl-L-ornithine:L-glutamate N-acetyltransferase | L-ornithinium(1+) + N-acetyl-L-glutamate(2-) ⇌ N(2)-acetyl-L-ornithine zwitterion + L-glutamate | intracellular | 2.3.1.35 | argJ [ckrop_0837] or MetaCyc_GI7D_823_MONOMER | -
N2-Acetyl-L-ornithine amidohydrolase | H2O + N(2)-acetyl-L-ornithine zwitterion ⇌ L-ornithinium(1+) + acetate | intracellular | 3.5.1.14, 3.5.1.16 | argJ [ckrop_0837] or MetaCyc_GI7D_1832_MONOMER | -
Carbamoyl-phosphate:L-ornithine carbamoyltransferase | H(+) + L-citrulline zwitterion + phosphate ⇌ L-ornithinium(1+) + carbamoyl phosphate(2-) | intracellular | 2.1.3.3 | argF [ckrop_0840] or MetaCyc_GI7D_826_MONOMER | -
L-Arginine amidinohydrolase | H2O + L-argininium(1+) ⇌ L-ornithinium(1+) + urea | intracellular | 3.5.3.1 | CKROP_RS00045 [ckrop_0009] or MetaCyc_GI7D_9_MONOMER | -
Urea amidohydrolase | 2 H(+) + urea + H2O ⇌ CO(2) + 2 NH4(+) | intracellular | 3.5.1.5 | ureC [ckrop_0806] or CKROP_RS03965 [ckrop_0808] or MetaCyc_GI7D_793_MONOMER or MetaCyc_GI7D_795_MONOMER | -
ATP:carbamate phosphotransferase | 2 H(+) + carbamoyl phosphate(2-) + ADP ⇌ CO(2) + NH4(+) + ATP | intracellular | 2.7.2.2 | - | -
L-Arginine:oxygen 2-oxidoreductase (decarboxylating) | dioxygen + L-argininium(1+) ⇌ CO(2) + H2O + 4-guanidiniumylbutanamide(1+) | intracellular | 1.13.12.1 | - | -
4-Guanidinobutanamide amidohydrolase | H2O + 4-guanidiniumylbutanamide(1+) ⇌ 4-guanidinobutanoic acid zwitterion + NH4(+) | intracellular | 3.5.1.4 | MetaCyc_GI7D_122_MONOMER | -
4-Guanidinobutanoate amidinohydrolase | urea + 4-aminobutanoate ⇌ 4-guanidinobutanoic acid zwitterion + H2O | intracellular | 3.5.3.7 | - | -
L-Arginine iminohydrolase | H2O + L-argininium(1+) ⇌ NH4(+) + L-citrulline zwitterion | intracellular | 3.5.3.15, 3.5.3.6 | arcA [ckrop_1784] or MetaCyc_GI7D_1762_MONOMER | -
L-Citrulline:L-aspartate ligase (AMP-forming) | H(+) + diphosphate(3-) + AMP + (N(omega)-L-arginino)succinate(1-) ⇌ L-citrulline zwitterion + ATP + L-aspartate(1-) | intracellular | 6.3.4.5 | CKROP_RS04130 [ckrop_0842] or MetaCyc_GI7D_828_MONOMER | -
L-Arginine,NADPH:oxygen oxidoreductase (nitric-oxide-forming) | 4 H2O + 2 L-citrulline zwitterion + 2 nitric oxide + 3 NADP(+) ⇌ H(+) + 4 dioxygen + 3 NADPH + 2 L-argininium(1+) | intracellular | 1.14.13.165, 1.14.13.39 | arcA [ckrop_1784] | -
2-(Nomega-L-arginino)succinate arginine-lyase (fumarate-forming) | L-argininium(1+) + fumarate(2-) ⇌ (N(omega)-L-arginino)succinate(1-) | intracellular | 4.3.2.1 | argH [ckrop_0843] or MetaCyc_GI7D_829_MONOMER | -
L-glutamate:NAD+ oxidoreductase (deaminating) | H2O + NAD(+) + L-glutamate ⇌ H(+) + NADH(2-) + NH4(+) + 2-oxoglutarate | intracellular | 1.4.1.2, 1.4.1.3, 1.4.1.4 | gdhA [ckrop_0600] or gltB [ckrop_0050] or CKROP_RS00260 [ckrop_0051] | -
L-Proline:NAD+ 5-oxidoreductase | H(+) + H(+) + NADH(2-) + (S)-1-pyrroline-5-carboxylate ⇌ L-proline + NAD(+) | intracellular | 1.5.1.2, 1.5.99.8 | proC [ckrop_1917] or CKROP_RS01385 [ckrop_0287] | -
trans-4-Hydroxy-L-proline:NAD+ 5-oxidoreductase | H(+) + H(+) + NADH(2-) + 1-pyrroline-3-hydroxy-5-carboxylate ⇌ NAD(+) + trans-4-hydroxy-L-proline zwitterion | intracellular | 1.5.1.12, 1.5.1.2 | proC [ckrop_1917] | -
trans-4-Hydroxy-L-proline:NADP+ 5-oxidoreductase | H(+) + H(+) + NADPH + 1-pyrroline-3-hydroxy-5-carboxylate ⇌ NADP(+) + trans-4-hydroxy-L-proline zwitterion | intracellular | 1.5.1.12, 1.5.1.2 | proC [ckrop_1917] | -
trans-4-Hydroxy-L-proline:(acceptor) oxidoreductase | H(+) + FADH2 + 1-pyrroline-3-hydroxy-5-carboxylate ⇌ trans-4-hydroxy-L-proline zwitterion + FAD | intracellular | 1.5.-.-, 1.5.1.12, 1.5.99.8 | proC [ckrop_1917] | -
L-Proline:NADP+ 5-oxidoreductase | 2 H(+) + (S)-1-pyrroline-5-carboxylate + NADPH ⇌ L-proline + NADP(+) | intracellular | 1.5.1.2 | proC [ckrop_1917] or CKROP_RS01385 [ckrop_0287] or MetaCyc_GI7D_1892_MONOMER | -
L-1-Pyrroline-3-hydroxy-5-carboxylate:NADP+ oxidoreductase | 2 H2O + NADP(+) + 1-pyrroline-3-hydroxy-5-carboxylate ⇌ H(+) + 4-hydroxy-L-glutamate(1-) + NADPH | intracellular | 1.5.1.12 | CKROP_RS01385 [ckrop_0287] | -
L-1-Pyrroline-3-hydroxy-5-carboxylate:NAD+ oxidoreductase | 2 H2O + NAD(+) + 1-pyrroline-3-hydroxy-5-carboxylate ⇌ H(+) + NADH(2-) + 4-hydroxy-L-glutamate(1-) | intracellular | 1.5.1.-, 1.5.1.12 | CKROP_RS01385 [ckrop_0287] | -
L-erythro-4-Hydroxyglutamate:NAD+ oxidoreductase | H2O + L-4-hydroxyglutamate semialdehyde + NAD(+) ⇌ 2 H(+) + NADH(2-) + 4-hydroxy-L-glutamate(1-) | intracellular | 1.5.1.12, 1.5.99.8 | CKROP_RS01385 [ckrop_0287] | -
L-Glutamate 5-semialdehyde:NAD+ oxidoreductase | H2O + L-glutamic 5-semialdehyde zwitterion + NAD(+) ⇌ 2 H(+) + NADH(2-) + L-glutamate | intracellular | 1.5.1.12 | CKROP_RS01385 [ckrop_0287] | -
ATP:L-glutamate 5-phosphotransferase | ATP + L-glutamate ⇌ L-gamma-glutamyl phosphate(2-) + ADP | intracellular | 2.7.2.11 | proB [ckrop_1356] or MetaCyc_GI7D_1344_MONOMER | -
L-glutamate-5-semialdehyde:NADP+ 5-oxidoreductase (phosphorylating) | H(+) + L-gamma-glutamyl phosphate(2-) + NADPH ⇌ L-glutamic 5-semialdehyde zwitterion + NADP(+) + phosphate | intracellular | 1.2.1.41 | CKROP_RS06695 [ckrop_1355] or MetaCyc_GI7D_1343_MONOMER | -
R03314 | H(+) + H2O + (S)-1-pyrroline-5-carboxylate ⇌ L-glutamic 5-semialdehyde zwitterion | intracellular | - | - | -
N4-Acetylaminobutanal:NAD+ oxidoreductase | 2 H(+) + NADH(2-) + 4-acetamidobutanoate ⇌ 4-acetamidobutanal + H2O + NAD(+) | intracellular | 1.2.1.3 | MetaCyc_GI7D_143_MONOMER | -
N-succinyl-L-glutamate 5-semialdehyde:NAD+ oxidoreductase | 2 H(+) + NADH(2-) + N-(3-carboxylatopropanoyl)-L-glutamate(3-) ⇌ N-succinyl-L-glutamic 5-semialdehyde(2-) + H2O + NAD(+) | intracellular | 1.2.1.71 | MetaCyc_GI7D_143_MONOMER | -
L-proline:(acceptor) oxidoreductase | H(+) + AH2 + (S)-1-pyrroline-5-carboxylate ⇌ L-proline + an oxidized electron acceptor | intracellular | 1.5.99.8 | CKROP_RS01385 [ckrop_0287] or proC [ckrop_1917] or MetaCyc_GI7D_285_MONOMER | -
R00135 | H2O + a peptide ⇌ L-proline + a peptide | intracellular | 3.4.11.5 | pip [ckrop_0537] | -
Creatine amidinohydrolase | H2O + creatine zwitterion ⇌ urea + sarcosine | intracellular | 3.5.3.3 | CKROP_RS06015 [ckrop_1220] | -
ATP:N-acetyl-L-glutamate 5-phosphotransferase | ATP + N-acetyl-L-glutamate(2-) ⇌ N-acetyl-L-gamma-glutamyl phosphate(3-) + ADP | intracellular | 2.7.2.8 | argB [ckrop_0838] or MetaCyc_GI7D_824_MONOMER | -
D-4-Hydroxy-2-oxoglutarate glyoxylate-lyase | pyruvate + glyoxylate ⇌ D-4-hydroxy-2-oxoglutarate | intracellular | 4.1.1.3, 4.1.2.14, 4.1.3.16 | CKROP_RS00220 [ckrop_0042] | -